One subsystem of 742743.3 (emmamglass/ProbioticsAndWomensHealth), a genome-scale metabolic model of Dialister succinatiphilus YIT 11850: 25 reactions and 27 genes.
The model file names no subsystems; reactions are grouped by the subsystem or pathway that their identifiers have in BiGG, VMH, KEGG or MetaCyc, so a group may be only a fragment of its pathway.
The model names genes by KEGG entries, such as dho:Dia5BBH33_09100. These are probably homologs, not this organism's own genes.

1. S-Methyl-5'-Thioadenosine:Phosphate S-Methyl-5-Thio-Alpha-D-Ribosyl-Transferase, EC 2.4.2.28
   methylthioribose-1-phosphate + Adenine → 5-Methylthioadenosine + Phosphate  (cytosol)
   Genes: dho:Dia5BBH33_09100 or thef:E1B22_09150

2. Putrescine Aminopropyltransferase, EC 2.5.1.16
   Putrescine + S-Adenosylmethioninamine ⇌ Spermidine + H+ + 5-Methylthioadenosine  (cytosol)
   Genes: dho:Dia5BBH33_14110

3. S-Adenosylmethioninamine:Spermidine 3-Aminopropyltransferase, EC 2.5.1.16, 2.5.1.22
   Spermine + H+ + 5-Methylthioadenosine ⇌ Spermidine + S-Adenosylmethioninamine  (cytosol)
   Genes: dho:Dia5BBH33_14110

4. L-Serine hydro-lyase (deaminating), EC 4.3.1.17
   L-Serine ⇌ Dehydroalanine + H2O  (cytosol)
   Genes: dho:Dia5BBH33_05960 or dho:Dia5BBH33_05950

5. Homoserine O-Succinyltransferase, EC 2.3.1.46
   L-Homoserine + Succinyl-CoA → O-Succinyl-L-homoserine + CoA  (cytosol)
   Genes: med:MELS_2190

6. METBALT-RXN, EC 2.5.1.48, 4.3.1.-
   H2O + O-Succinyl-L-homoserine → NH3 + Succinate + H+ + 2-Oxobutyrate  (cytosol)
   Genes: dho:Dia5BBH33_14500

7. O-Succinylhomoserine (Thiol)-Lyase, EC 2.5.1.48, 4.2.99.9
   L-Cysteine + O-Succinyl-L-homoserine → Succinate + H+ + (2R)-2-azaniumyl-4-{[(2R)-2-azaniumyl-2-carboxylatoethyl]sulfanyl}butanoate  (cytosol)
   Genes: dho:Dia5BBH33_14500

8. Beta-cystathionase, EC 4.4.1.8
   (2R)-2-azaniumyl-4-{[(2R)-2-azaniumyl-2-carboxylatoethyl]sulfanyl}butanoate + H2O → NH3 + Pyruvate + Homocysteine  (cytosol)
   Genes: dho:Dia5BBH33_14510

9. L-Cystine L-Cysteine-Lyase (Deaminating), EC 4.4.1.1, 4.4.1.8
   L-Cystine + H2O ⇌ Thiocysteine + NH3 + Pyruvate  (cytosol)
   Genes: dho:Dia5BBH33_14510

10. 3-Mercaptopyruvate:cyanide sulfurtransferase, EC 2.8.1.2
   Sulfite + Mercaptopyruvate ⇌ Pyruvate + H2S2O3  (cytosol)
   Genes: ipo:Ilyop_2771

11. ADENOSYLHOMOCYSTEINASE-RXN, EC 3.3.1.1
   H2O + S-Adenosyl-homocysteine ⇌ Homocysteine + Adenosine  (cytosol)
   Genes: dho:Dia5BBH33_09080

12. 5-Methyltetrahydrofolate:L-homocysteine S-methyltransferase, EC 2.1.1.13
   Homocysteine + 5-Methyltetrahydrofolate ⇌ L-Methionine + Tetrahydrofolate  (cytosol)
   Genes: spon:HME9304_02260 or eel:EUBELI_01383 or dho:Dia5BBH33_11500

13. 2-keto-4-methylthiobutyrate transamination, EC 2.6.1.5, 2.6.1.57
   4-methylthio 2-oxobutyrate + L-Glutamate ⇌ L-Methionine + 2-Oxoglutarate  (cytosol)
   Genes: dpn:BCB69_00590 or mdv:C5Q96_00430

14. L-Cysteate:2-oxoglutarate aminotransferase, EC 2.6.1.1
   L-Cysteate + 2-Oxoglutarate ⇌ 3-Sulfopyruvate + L-Glutamate  (cytosol)
   Genes: hfe:HFELIS_01330 or pfac:PFJ30894_01276 or taa:NMY3_02534

15. 3-Sulfino-L-Alanine:2-Oxoglutarate Aminotransferase, EC 2.6.1.1
   3-Sulfinoalanine + 2-Oxoglutarate ⇌ 3-Sulfinopyruvate + L-Glutamate  (cytosol)
   Genes: hfe:HFELIS_01330 or pfac:PFJ30894_01276 or taa:NMY3_02534

16. CGT, EC 2.6.1.1, 2.6.1.3
   L-Glutamate + Mercaptopyruvate ⇌ 2-Oxoglutarate + L-Cysteine  (cytosol)
   Genes: hfe:HFELIS_01330 or pfac:PFJ30894_01276 or taa:NMY3_02534

17. L-Cysteine Hydrogen-Sulfide-Lyase (Deaminating; Pyruvate-Forming), EC 4.1.99.1, 4.4.1.1, 4.4.1.28
   H2O + L-Cysteine → H2S + NH3 + Pyruvate + H+  (cytosol)
   Genes: dho:Dia5BBH33_14510

18. O-Acetyl-L-Homoserine:Hydrogen Sulfide S-(3-Amino-3-Carboxypropyl)Transferase, EC 2.5.1.49, 4.2.99.10
   H2S + O-Acetyl-L-homoserine → Acetate + Homocysteine  (cytosol)
   Genes: dho:Dia5BBH33_06510

19. O-Acetyl-L-Homoserine Succinate-Lyase (Adding Cysteine), EC 2.5.1.48
   L-Cysteine + O-Acetyl-L-homoserine → Acetate + H+ + Cystathionine  (cytosol)
   Genes: dho:Dia5BBH33_14500

20. Methionine Adenosyltransferase, EC 2.5.1.6
   H2O + ATP + L-Methionine → Phosphate + PPi + S-Adenosyl-L-methionine + H+  (cytosol)
   Genes: dho:Dia5BBH33_09210

21. DNA (cytosine-5-)-methyltransferase, EC 2.1.1.37
   DNA cytosine + S-Adenosyl-L-methionine ⇌ DNA 5-methylcytosine + S-Adenosyl-homocysteine + H+  (cytosol)
   Genes: ank:AnaeK_3948 or cfc:CFLV_04935

22. Adenosylmethionine Decarboxylase, EC 4.1.1.50
   S-Adenosyl-L-methionine + H+ → S-Adenosylmethioninamine + CO2  (cytosol)
   Genes: dho:Dia5BBH33_07970 or dho:Dia5BBH33_12500

23. Acetyl-CoA:L-homoserine O-acetyltransferase, EC 2.3.1.31
   Acetyl-CoA + L-Homoserine → O-Acetyl-L-homoserine + CoA  (cytosol)
   Genes: med:MELS_2190

24. 3-Mercaptolactate:NAD+ oxidoreductase, EC 1.1.1.27
   3-Mercaptolactate + NAD ⇌ Mercaptopyruvate + NADH + H+  (cytosol)
   Genes: dho:Dia5BBH33_12010 or meg:DKB62_04965

25. 5-Methylthio-5-deoxy-D-ribose-1-phosphate ketol-isomerase, EC 5.3.1.23
   methylthioribose-1-phosphate ⇌ methylthioribulose-1-phosphate  (cytosol)
   Genes: dho:Dia5BBH33_09090

Subsystem: Cysteine and methionine metabolism